AGORA2 Escherichia coli O104 H4 str Ec11 9450: Phenylpropanoid biosynthesis
Organism: Escherichia coli O104 H4 str Ec11 9450
4 reactions and 2 genes.

1. Coniferyl aldehyde:NADP oxidoreductase
   Coniferaldehyde + Water + Nicotinamide adenine dinucleotide phosphate ⇌ Ferulate + 2 proton + Nicotinamide adenine dinucleotide phosphate - reduced  (cytosol)
   Genes: WP_000173200.1 or MO3_RS00805

2. Coniferyl aldehyde:NAD oxidoreductase
   Coniferaldehyde + Water + Nicotinamide adenine dinucleotide ⇌ Ferulate + 2 proton + Nicotinamide adenine dinucleotide - reduced  (cytosol)
   Genes: WP_000173200.1 or MO3_RS00805

3. sinapoyl aldehyde:NADP oxidoreductase
   Water + Nicotinamide adenine dinucleotide phosphate + Sinapaldehyde ⇌ 2 proton + Nicotinamide adenine dinucleotide phosphate - reduced + Sinapate  (cytosol)
   Genes: WP_000173200.1 or MO3_RS00805

4. sinapoyl aldehyde:NAD oxidoreductase
   Water + Nicotinamide adenine dinucleotide + Sinapaldehyde ⇌ 2 proton + Nicotinamide adenine dinucleotide - reduced + Sinapate  (cytosol)
   Genes: MO3_RS00805 or WP_000173200.1

Genes: WP_000173200.1, MO3_RS00805